pyruvate fermentation to ethanol III in an organism or community that the file does not name
Subsystem of 370_genome (pavan-kumar-s/community_modelling), a genome-scale metabolic model of an organism or community that the file does not name. It holds 19 reactions and 4 genes.

- NAD + Ethanol <=> H+ + NADH + Acetaldehyde in the cytosol. Ethanol:NAD+ oxidoreductase (EC 1.1.1.1), encoded by NODE_2_349092_348025.
- NAD + CoA + Acetaldehyde <=> H+ + NADH + Acetyl-CoA in the cytosol. acetaldehyde:NAD+ oxidoreductase (CoA-acetylating) (EC 1.2.1.10), encoded by NODE_2_449815_447221.
- NAD + Glycerol <=> H+ + NADH + D-Glyceraldehyde in the cytosol. Glycerol:NAD+ oxidoreductase (EC 1.1.1.1), encoded by NODE_1_1231051_1231869 or NODE_2_349092_348025.
- NAD + CoA + Butanal <=> H+ + NADH + Butyryl-CoA in the cytosol. butanal:NAD+ oxidoreductase (CoA-acylating) (EC 1.2.1.57), encoded by NODE_2_449791_447245.
- NAD + Retinol <=> H+ + NADH + Retinal in the cytosol. Retinol:NAD+ oxidoreductase (EC 1.1.1.1), encoded by NODE_2_349092_348025.
- H+ + NADH + Propanal <=> NAD + Optal in the cytosol. Propane-1,3-diol:NAD+ 1-oxidoreductase (EC 1.1.1.1), encoded by NODE_2_349092_348025.
- NAD + 2-phenylethanol <=> H+ + NADH + alpha-Tolualdehyde in the cytosol. Phenylethylalcohol:NAD+ oxidoreductase (EC 1.1.1.1), encoded by NODE_2_349092_348025.
- NAD + Tyrosol <=> H+ + NADH + 4-Hydroxyphenylacetaldehyde in the cytosol. 4-Hydroxyphenylethanol:NAD+ oxidoreductase (EC 1.1.1.1), encoded by NODE_2_349092_348025.
- NAD + 5beta-Cholestane-3alpha,7alpha,26-triol <=> H+ + NADH + 3alpha,7alpha-Dihydroxy-5beta-cholestan-26-al in the cytosol. rxn03282 (EC 1.1.1.1), encoded by NODE_2_349092_348025.
- NAD + 3,4-Dihydroxyphenylethyleneglycol <=> H+ + NADH + 3,4-Dihydroxymandelaldehyde in the cytosol. 3,4-Dihydroxyphenylethyleneglycol:NAD+ oxidoreductase (EC 1.1.1.1), encoded by NODE_2_349092_348025.
- NAD + Isoamyl alcohol <=> H+ + NADH + 3-Methylbutanal in the cytosol. 3-Methylbutanol:NAD(P) oxidoreductase (EC 1.1.1.1), encoded by NODE_2_349092_348025.
- NAD + 1-Naphthalenemethanol <=> H+ + NADH + 1-Naphthaldehyde in the cytosol. 1-hydroxymethylnaphthalene:NAD+ oxidoreductase (EC 1.1.1.1), encoded by NODE_2_349092_348025.
- NAD + (2-Naphthyl)methanol <=> H+ + NADH + 2-Naphthaldehyde in the cytosol. (2-naphthyl)methanol:NAD+ oxidoreductase (EC 1.1.1.1), encoded by NODE_2_349092_348025.
- H+ + NADH + Chloral hydrate => H2O + NAD + Trichloroethanol in the cytosol. Trichloroethanol:NAD+ oxidoreductase (EC 1.1.1.1), encoded by NODE_2_349092_348025.
- H+ + NADH + Aldophosphamide <=> NAD + Alcophosphamide in the cytosol. alcophosphamide:NAD+ oxidoreductase (EC 1.1.1.1), encoded by NODE_2_349092_348025.
- NAD + 2-Phenyl-1,3-propanediol monocarbamate <=> H+ + NADH + 3-Carbamoyl-2-phenylpropionaldehyde in the cytosol. 2-phenyl-1,3-propanediol monocarbamate:NAD+ oxidoreductase (EC 1.1.1.1), encoded by NODE_2_349092_348025.
- NAD + 4-Hydroxy-5-phenyltetrahydro-1,3-oxazin-2-one <=> H+ + NADH + 5-Phenyl-1,3-oxazinane-2,4-dione in the cytosol. 4-hydroxy-5-phenyltetrahydro-1,3-oxazin-2-one:NAD+ oxidoreductase (EC 1.1.1.1), encoded by NODE_2_349092_348025.
- NAD + trans-3-Chloro-2-propene-1-ol <=> H+ + NADH + 3-Chloroallyl aldehyde in the cytosol. trans-3-Chloro-2-propene-1-ol:NAD+ oxidoreductase (EC 1.1.1.1), encoded by NODE_2_349092_348025.
- NAD + cis-3-Chloro-2-propene-1-ol <=> H+ + NADH + cis-3-Chloroallyl aldehyde in the cytosol. cis-3-Chloro-2-propene-1-ol:NAD+ oxidoreductase (EC 1.1.1.1), encoded by NODE_2_349092_348025.